One subsystem of AGORA2 Escherichia coli P0299917 10, a genome-scale metabolic model of Escherichia coli P0299917 10, version 2.01: 20 reactions and 15 genes.

- Maltose + maltotriose => D-glucose + Maltotetraose in the cytosol. Amylomaltase (maltotriose) (EC 2.4.1.25), encoded by ECP029991710_RS05235.
- Maltose + phosphate <=> beta D-Glucose 1-phosphate + D-glucose in the cytosol. Maltose phosphorylase (EC 2.4.1.8), encoded by ECP029991710_RS15445 and ECP029991710_RS15445.
- phosphate + Trehalose <=> beta D-Glucose 1-phosphate + D-glucose in the cytosol. alpha,alpha-Trehalose:orthophosphate beta-D-glucosyltransferase (EC 2.4.1.64), encoded by ECP029991710_RS15445 and ECP029991710_RS15445.
- Maltose + Maltotetraose => D-glucose + maltopentaose in the cytosol. Amylomaltase (maltotetraose) (EC 2.4.1.25), encoded by ECP029991710_RS05235.
- Maltose + maltopentaose => D-glucose + Maltohexaose in the cytosol. Amylomaltase (maltopentaose) (EC 2.4.1.25), encoded by ECP029991710_RS05235.
- Maltose + Maltohexaose => D-glucose + maltoheptaose in the cytosol. Amylomaltase (maltohexaose) (EC 2.4.1.25), encoded by ECP029991710_RS05235.
- maltoheptaose + phosphate <=> D-Glucose 1-phosphate + Maltohexaose in the cytosol. Maltodextrin phosphorylase (maltoheptaose) (EC 2.4.1.1), encoded by ECP029991710_RS05230.
- maltopentaose + phosphate <=> D-Glucose 1-phosphate + Maltotetraose in the cytosol. Maltodextrin phosphorylase (maltopentaose) (EC 2.4.1.1), encoded by ECP029991710_RS05230.
- Maltohexaose + phosphate <=> D-Glucose 1-phosphate + maltopentaose in the cytosol. Maltodextrin phosphorylase (maltohexaose) (EC 2.4.1.1), encoded by ECP029991710_RS05230.
- cellobiose + H2O <=> 2 beta D-glucose in the cytosol. 1,4-beta-D-Glucan glucohydrolase, reversible (EC 3.2.1.21), encoded by ECP029991710_RS11265.
- ADP alpha-D-glucoside(2-) => ADP + Glycogen + H+ in the cytosol. glycogen synthase (ADPGlc) (EC 2.4.1.21), encoded by ECP029991710_RS05160.
- Glycogen + phosphate => D-Glucose 1-phosphate in the cytosol. glycogen phosphorylase, encoded by ECP029991710_RS05230 or ECP029991710_RS05165.
- H2O + Maltose => 2 D-glucose in the cytosol. Alpha-Glucosidase (EC 3.2.1.20), encoded by ECP029991710_RS20400.
- H2O + Maltose 6-phosphate => D-Glucose 6-phosphate + D-glucose in the cytosol. maltose-6-phosphate hydrolase (EC 3.2.1.122), encoded by ECP029991710_RS03765.
- D-Glucose 6-phosphate + UDPglucose => H+ + alpha,alpha-Trehalose 6-phosphate + UDP in the cytosol. alpha,alpha-trehalose-phosphate synthase (UDP-forming) (EC 2.4.1.15), encoded by ECP029991710_RS12385.
- H2O + alpha,alpha-Trehalose 6-phosphate => D-Glucose 6-phosphate + D-glucose in the cytosol. trehalose-6-phosphate hydrolase (EC 3.2.1.93), encoded by ECP029991710_RS01015.
- H2O + alpha,alpha-Trehalose 6-phosphate => phosphate + Trehalose in the cytosol. trehalose-phosphatase (EC 3.1.3.12), encoded by ECP029991710_RS12380.
- H2O + Trehalose => 2 D-glucose in the cytosol. Alpha, Alpha-Trehalase (EC 3.2.1.28), encoded by ECP029991710_RS16035 or ECP029991710_RS04595.
- Acetyl-CoA + Maltose <=> Acetyl-maltose + CoA in the cytosol. maltose O-acetyltransferase (EC 2.3.1.79), encoded by ECP029991710_RS20110.
- H2O + UDPglucose => D-Glucose 1-phosphate + 2 H+ + UMP in the cytosol. UDPglucose Pyrophosphohydrolase (EC 3.6.1.45, 3.6.1.8, 3.6.1.9), encoded by ECP029991710_RS20005.

Subsystem: Starch and sucrose metabolism